Beta-alanine metabolism in Salmonella enterica subsp enterica serovar Enteritidis str CDC 2010K 1791
Subsystem of AGORA2 Salmonella enterica subsp enterica serovar Enteritidis str CDC 2010K 1791, a genome-scale metabolic model of Salmonella enterica subsp enterica serovar Enteritidis str CDC 2010K 1791, version 2.01. It holds 4 reactions and 3 genes.

1. Aminobutyraldehyde Dehydrogenase, EC 1.2.1.-, 1.2.1.19, 1.2.1.3
   4-Aminobutanal + H2O + NAD+ → 4-Aminobutanoate + 2 H+ + NADH  (cytosol)
   Genes: SEEE1791_RS30760 or SEEE1791_RS35725

2. 4-Aminobutyraldehyde:nad[c]+ oxidoreductase, EC 1.2.1.3
   4-Aminobutanal + H2O + NADP+ ⇌ 4-Aminobutanoate + 2 H+ + NADPH  (cytosol)
   Genes: SEEE1791_RS30760

3. Aspartate 1-Decarboxylase, EC 4.1.1.11, 4.1.1.15
   L-aspartate + H+ → beta-alanine + CO2  (cytosol)
   Genes: 886728.3.796.peg

4. Beta-Aminopropion Aldehyde:NAD+ Oxidoreductase
   beta-Aminopropion aldehyde + H2O + NAD+ → beta-alanine + 2 H+ + NADH  (cytosol)
   Genes: SEEE1791_RS30760